2702.174 (emmamglass/bacterialvaginosis_interactions): Transport
Organism: Gardnerella vaginalis
61 reactions.
The model file names no subsystems; reactions are grouped by the subsystem or pathway that their identifiers have in BiGG, VMH, KEGG or MetaCyc, so a group may be only a fragment of its pathway.

reaction | equation | compartment | EC | gene rule | PMID
Dipeptide transport (ala-leu) | L-ala-L-leu [extracellular] <-> L-ala-L-leu [cytosol] | several | - | - | -
Fructoselysine transport via proton symport (periplasm) | fructoselysine [extracellular] + H+ [extracellular] <-> fructoselysine [cytosol] + H+ [cytosol] | several | - | - | -
fructoselysine transporter via diffusion (extracellular) | fructoselysine [extracellular] <-> fructoselysine [cytosol] | several | - | - | -
5-Methyltetrahydrofolate mitochondrial transport via diffusion | 5-Methyltetrahydrofolate [extracellular] <-> 5-Methyltetrahydrofolate [cytosol] | several | - | - | -
Chloride/Proton Antiport | 2 Cl- [extracellular] + H+ [extracellular] <-> H+ [cytosol] + 2 Cl- [cytosol] | several | - | - | -
Trans-Rxnbwi-115630.Ce.Maizeexp.Udp-N-Acetyl-D-Glucosamine_Udp-N-Acetyl-D-Glucosamine | UDP-N-acetylglucosamine [extracellular] <-> UDP-N-acetylglucosamine [cytosol] | several | - | - | -
D-alanyl-D-alanine (DalaDala) transport via diffusion (extracellular to periplasm) | Ala-Ala [extracellular] <-> Ala-Ala [cytosol] | several | - | - | -
- | Malonyl-CoA [extracellular] <-> Malonyl-CoA [cytosol] | several | - | - | -
farnesyl diphosphate transport (mitochondrial) | Farnesyldiphosphate [extracellular] <-> Farnesyldiphosphate [cytosol] | several | - | - | -
squalene endoplamic reticular transport | Supraene [extracellular] <-> Supraene [cytosol] | several | - | - | -
Tetrathionate Reductase | methymenaquinol 7 [extracellular] + Tetrathionate [extracellular] <-> methylmenaquinone 7 [cytosol] + 2 H2S2O3 [cytosol] | several | - | - | -
Sulfite Reductase (methylmenaquinone) | Sulfite [extracellular] + 3 methymenaquinol 7 [extracellular] <-> 3 H2O [cytosol] + H2S [cytosol] + 3 methylmenaquinone 7 [cytosol] | several | - | - | -
Fe (III) Reductase (methylmenaquinone 7: 2H per 2 e-) | 2 fe3 [extracellular] + methymenaquinol 7 [extracellular] <-> 2 Fe2+ [cytosol] + 2 H+ [cytosol] + methylmenaquinone 7 [cytosol] | several | - | - | -
Co(III) Reductase: S. oneidensis | 2 Co3+ [extracellular] + methymenaquinol 7 [extracellular] <-> 2 H+ [cytosol] + 2 Co2+ [cytosol] + methylmenaquinone 7 [cytosol] | several | - | - | -
Rxnbwi-115367.Ce | Co2+ [extracellular] + H2O [extracellular] + ATP [cytosol] <-> ADP [cytosol] + Phosphate [cytosol] + H+ [cytosol] + Co2+ [cytosol] | several | - | - | -
3-methyl-2-oxobutanoate transport, diffusion, mitochondrial | 3-Methyl-2-oxobutanoate [extracellular] <-> 3-Methyl-2-oxobutanoate [cytosol] | several | - | - | -
dAMP transport via diffusion (extracellular to periplasm) | dAMP [extracellular] <-> dAMP [cytosol] | several | - | - | -
Oxaloacetate Decarboxylase (na pump) | Oxaloacetate [extracellular] + 2 Na+ [extracellular] + H+ [extracellular] <-> 2 Na+ [cytosol] + CO2 [cytosol] + Pyruvate [cytosol] | several | - | - | -
Transport of dethiobiotin, mitochondrial | Dethiobiotin [extracellular] <-> Dethiobiotin [cytosol] | several | - | - | -
catechol transport via diffusion (extracellular to periplasm) | Catechol [extracellular] <-> Catechol [cytosol] | several | - | - | -
Dipeptide transport (ala-gln) | L-ala-L-gln [extracellular] <-> L-ala-L-gln [cytosol] | several | - | - | -
JM_Cre_733 | Oxaloacetate [extracellular] + H+ [extracellular] + Citrate [extracellular] <-> Oxaloacetate [cytosol] + H+ [cytosol] + Citrate [cytosol] | several | - | - | -
all-trans-Octaprenyl diphosphate | Farnesylfarnesylgeraniol [extracellular] <-> Farnesylfarnesylgeraniol [cytosol] | several | - | - | -
Dipeptide transport (ala-his) | L-ala-L-his [extracellular] <-> L-ala-L-his [cytosol] | several | - | - | -
sphinganine 1-phosphate endoplasmic reticular transport | Sphinganine 1-phosphate [extracellular] <-> Sphinganine 1-phosphate [cytosol] | several | - | - | -
magnesium transport in/out via permease (no H+) | Mg [extracellular] <-> Mg [cytosol] | several | 1.A.35.-.- | - | -
Trans-Rxnavi-26433.Ce.Brachyexp.Cpd0-1133_Cpd0-1133 | Celloheptaose [extracellular] <-> Celloheptaose [cytosol] | several | - | - | -
TRANS-RXN0-479.cp | Selenite [extracellular] + H2O [extracellular] + ATP [cytosol] <-> ADP [cytosol] + Phosphate [cytosol] + H+ [cytosol] + Selenite [cytosol] | several | - | - | -
L-Prolinylglycine transport via diffusion (extracellular to periplasm) | L-Prolinylglycine [extracellular] <-> L-Prolinylglycine [cytosol] | several | - | - | -
fatty acid peroxisomal transport via ABC system | Tetradecenoyl-CoA [extracellular] + H2O [extracellular] + ATP [cytosol] <-> ADP [cytosol] + Phosphate [cytosol] + H+ [cytosol] + Tetradecenoyl-CoA [cytosol] | several | - | - | -
LalaDgluMdapDala (pentapeptide) transport via diffusion (extracellular to periplasm) | L-alanine-D-glutamate-meso-2,6-diaminoheptanedioate-D-alanine [extracellular] <-> L-alanine-D-glutamate-meso-2,6-diaminoheptanedioate-D-alanine [cytosol] | several | - | - | -
fatty acid peroxisomal transport | tetracosanoate [extracellular] <-> tetracosanoate [cytosol] | several | - | - | -
calcium (Ca+2) transport via diffusion (extracellular to periplasm) | Ca2+ [extracellular] <-> Ca2+ [cytosol] | several | - | - | -
Acyl-[acyl-carrier-protein] transporter, mitochondrial | hexadecanoyl-acp [extracellular] <-> hexadecanoyl-acp [cytosol] | several | - | - | -
Intracellular_FADH2_transport | FADH2 [extracellular] <-> FADH2 [cytosol] | several | - | - | -
TRANS-RXN0-480.cp | Selenocysteine [extracellular] <-> Selenocysteine [cytosol] | several | - | - | -
Dipeptide transport (met-ala) | L-met-L-ala [extracellular] <-> L-met-L-ala [cytosol] | several | - | - | -
sulfate transport exchange via proton symport | H+ [extracellular] + Sulfite [extracellular] <-> H+ [cytosol] + Sulfite [cytosol] | several | - | - | -
Acyl-[acyl-carrier-protein] transporter, mitochondrial | Acetyl-ACP [extracellular] <-> Acetyl-ACP [cytosol] | several | - | - | -
manganese transport in via permease (no H+) | Mn2+ [extracellular] <-> Mn2+ [cytosol] | several | - | - | -
Mitochondrial thiamine pyrophosphate carrier 1 | TPP [extracellular] <-> TPP [cytosol] | several | - | - | -
3-Methyl-2-oxopentanoate transport, diffusion, mitochondrial | 3MOP [extracellular] <-> 3MOP [cytosol] | several | - | - | -
Trans-Rxnbwi-115362.Ce.Maizeexp.Asn_Asn | L-Asparagine [extracellular] <-> L-Asparagine [cytosol] | several | - | - | -
Nonpolar-Amino-Acid-Transporting Atpase | L-Isoleucine [extracellular] + H2O [extracellular] + ATP [cytosol] -> ADP [cytosol] + Phosphate [cytosol] + H+ [cytosol] + L-Isoleucine [cytosol] | several | 3.6.3.22 | - | -
Cotransport of L-alanine and H+ | 2 L-Alanine [extracellular] + 2 H+ [extracellular] <-> 2 L-Alanine [cytosol] + 2 H+ [cytosol] | several | - | - | -
Cotransport of L-leucine and H+ | 2 H+ [extracellular] + 2 L-Leucine [extracellular] <-> 2 H+ [cytosol] + 2 L-Leucine [cytosol] | several | - | - | -
Cotransport of L-cysteine and H+ | 2 H+ [extracellular] + 2 L-Cysteine [extracellular] <-> 2 H+ [cytosol] + 2 L-Cysteine [cytosol] | several | - | - | -
Cotransport of L-serine and H+ | 2 L-Serine [extracellular] + 2 H+ [extracellular] <-> 2 L-Serine [cytosol] + 2 H+ [cytosol] | several | - | - | -
Cotransport of L-glycine and H+ | 2 Glycine [extracellular] + 2 H+ [extracellular] <-> 2 Glycine [cytosol] + 2 H+ [cytosol] | several | - | - | -
Trans-Rxnbwi-115637.Ce.Maizeexp.Tyr_Tyr | L-Tyrosine [extracellular] + H+ [extracellular] <-> H+ [cytosol] + L-Tyrosine [cytosol] | several | 2.A.3.1.- | - | -
Atp Phosphohydrolase (Polar-Amino-Acid-Importing) | L-Lysine [extracellular] + H2O [extracellular] + ATP [cytosol] -> ADP [cytosol] + Phosphate [cytosol] + L-Lysine [cytosol] + H+ [cytosol] | several | 3.6.3.21 | - | -
Nonpolar-Amino-Acid-Transporting Atpase | H2O [extracellular] + ATP [cytosol] + L-Tryptophan [extracellular] -> ADP [cytosol] + Phosphate [cytosol] + L-Tryptophan [cytosol] + H+ [cytosol] | several | 3.6.3.22 | - | -
sodium independent glutamine/arginine exchange | L-Arginine [extracellular] + L-Glutamine [extracellular] <-> L-Arginine [cytosol] + L-Glutamine [cytosol] | several | - | - | -
Trans-Rxnbwi-115637.Ce.Maizeexp.Thr_Thr | H+ [extracellular] + L-Threonine [extracellular] <-> H+ [cytosol] + L-Threonine [cytosol] | several | - | - | -
Aspartate:Na+ symporter | L-Aspartate [extracellular] + Na+ [extracellular] <-> L-Aspartate [cytosol] + Na+ [cytosol] | several | - | - | -
D-Glucose Transport Via Pep:Pyr Pts | D-Glucose [extracellular] + Phosphoenolpyruvate [cytosol] -> Pyruvate [cytosol] + D-glucose-6-phosphate [cytosol] | several | - | - | -
Cotransport of L-phenylalanine and H+ | 2 L-Phenylalanine [extracellular] + 2 H+ [extracellular] <-> 2 L-Phenylalanine [cytosol] + 2 H+ [cytosol] | several | - | - | -
- | L-Glutamate [extracellular] + L-Proline [extracellular] <-> L-Glutamate [cytosol] + L-Proline [cytosol] | several | - | - | -
Nonpolar-Amino-Acid-Transporting Atpase | L-Valine [extracellular] + H2O [extracellular] + ATP [cytosol] -> ADP [cytosol] + Phosphate [cytosol] + H+ [cytosol] + L-Valine [cytosol] | several | 3.6.3.22 | - | -
Cotransport of L-methionine and H+ | 2 L-Methionine [extracellular] + 2 H+ [extracellular] <-> 2 L-Methionine [cytosol] + 2 H+ [cytosol] | several | - | - | -
Cotransport of L-histidine and H+ | 2 H+ [extracellular] + 2 L-Histidine [extracellular] <-> 2 H+ [cytosol] + 2 L-Histidine [cytosol] | several | - | - | -